Polaromonas sp. JS666 SEED model (ModelSEED/ProjectNotebooks): Glyoxylate bypass
Organism: Polaromonas sp. JS666
3 reactions and 10 genes.

reaction | equation | compartment | EC | gene rule | PMID
Acetyl-CoA:acetyl-CoA C-acetyltransferase | 2 Acetyl-CoA <-> CoA + Acetoacetyl-CoA | cytosol | 2.3.1.9 | (peg.170) or (peg.2030) or (peg.2114) or (peg.2296) or (peg.285) or (peg.3936) or (peg.4259) or (peg.582) | -
4-Hydroxy-2-oxoglutarate glyoxylate-lyase | 4-Hydroxy-2-oxoglutarate <-> Pyruvate + Glyoxalate | cytosol | 4.1.3.16 | peg.2440 | -
L-Malate glyoxylate-lyase (CoA-acetylating) | H2O + Acetyl-CoA + Glyoxalate -> CoA + H+ + L-Malate | cytosol | 2.3.3.9 | peg.1120 | -

Genes: peg.1120, peg.170, peg.2030, peg.2114, peg.2296, peg.285, peg.3936, peg.4259, peg.582, peg.2440